# Fatty acid degradation - Gordonia sp. X0973
KEGG pathway goo00071
Organism: Gordonia sp. X0973 (Prokaryotes > Bacteria > Actinomycetota > Gordonia)
Derived from the reference map by orthology, which does not show that the pathway is active here.
Only part of this genome's gene assignments is listed here.
Class: Metabolism > Lipid metabolism

[Reactions]
* 3-Oxohexanoyl-CoA <=> Butanoyl-CoA + Acetyl-CoA. Acetyl-CoA + Butanoyl-CoA <=> CoA + 3-Oxohexanoyl-CoA (R01177, EC 2.3.1.9). Catalysed by acetyl-CoA C-acetyltransferase: HUN08_06395, HUN08_17315, HUN08_17565.
* Acetoacetyl-CoA <=> Acetyl-CoA. 2 Acetyl-CoA <=> CoA + Acetoacetyl-CoA (R00238, EC 2.3.1.9). Catalysed by acetyl-CoA C-acetyltransferase: HUN08_06395, HUN08_17315, HUN08_17565.
* Aldehyde <=> Fatty acid. Aldehyde + NAD+ + H2O <=> Fatty acid + NADH + H+ (R00631, EC 1.2.1.3). Catalysed by aldehyde dehydrogenase (NAD+): HUN08_14590.
* Oxidized rubredoxin => Reduced rubredoxin. 2 Reduced rubredoxin + NAD+ + H+ <=> 2 Oxidized rubredoxin + NADH (R02000, EC 1.18.1.3). Catalysed by 3-phenylpropionate/trans-cinnamate dioxygenase ferredoxin reductase component: HUN08_10155.
